The Consensus Genome-Scale Metabolic Model of Yeast (hongzhonglu/digital_cell_course): Butanoate metabolism
Organism: Saccharomyces cerevisiae S288C
6 reactions and 5 genes.

reaction | equation | compartment | EC | gene rule | PMID
r_0003: (R,R)-butanediol dehydrogenase | (R,R)-2,3-butanediol + NAD ⇌ (R)-acetoin + H+ + NADH | cytoplasm | 1.1.1.4 | BDH1 | -
r_0095: acetaldehyde condensation | 2 acetaldehyde → (R)-acetoin | cytoplasm | 4.1.1.-, 4.1.1.1, 4.1.1.43, 4.1.1.74 | PDC6 or PDC1 or PDC5 | 12902239
r_4153: (R)-Acetoin:NAD+ oxidoreductase | H+ + NADH + diacetyl → (R)-acetoin + NAD | cytoplasm | 1.1.1.303 | BDH2 | -
r_4154: Probable diacetyl reductase [(R)-acetoin forming] 2 (EC 1.1.1.303) | NAD [nucleus] + (R)-acetoin [nucleus] ⇌ H+ [cytoplasm] + diacetyl [nucleus] + NADH [nucleus] | several | 1.1.1.303 | BDH2 | -
r_4396: Acetoacetate:CoA ligase (AMP-forming) | ATP + CoA + acetoacetate → acetoacetyl-CoA + AMP + diphosphate | cytoplasm | 6.2.1.16 | - | -
r_4763: meso-2,3-butanediol dehydrogenase | NAD + meso-2,3-butanediol ⇌ H+ + NADH + acetoin | cytoplasm | 1.1.1.- | BDH2 or BDH1 | -